Core_model_1_0_0_alpha (Subasree514/Flux_Simulations): L-ascorbate biosynthesis I (plants, L-galactose pathway)
Organism: an organism or community that the file does not name
9 reactions.

- FRUCTOSE-6P <=> MANNOSE-6P in the cytoplasm. MANNPISOM-RXN:Mannose-6-phosphate isomerase (EC 5.3.1.8), no gene assigned.
- MANNOSE-6P <=> MANNOSE-1P in the cytoplasm. 5.4.2.8-phosphomannomutase, no gene assigned.
- H+ + MANNOSE-1P + GTP => GDP-MANNOSE + PPi in the cytoplasm. 2.7.7.13-RXN:Mannose-1-phosphate guanylyltransferase, no gene assigned.
- GDP-MANNOSE => GDP-L-GALACTOSE in the cytoplasm. 5.1.3.18-GDP-mannose 3,5-epimerase, no gene assigned.
- GDP-L-GALACTOSE + Pi => GDP + Beta-L-galactose 1-phosphate + H+ in the cytoplasm. 2.7.7.69-GDP-L-galactose/GDP-D-glucose: hexose 1-phosphate guanylyltransferase, no gene assigned.
- Beta-L-galactose 1-phosphate + H2O => L-galactopyranose + Pi in the cytoplasm. 3.1.3.93-L-galactose 1-phosphate phosphatase, no gene assigned.
- L-galactopyranose + NAD => L-galactono-1,4-lactone + NADH + H+ in the cytoplasm. 1.1.1.316-L-galactose 1-dehydrogenase, no gene assigned.
- H+ + MANNOSE-1P + GDP => Pi + GDP-MANNOSE in the cytoplasm. MANNPGUANYLTRANGDP_RXN_c, no gene assigned.
- L-galactono-1,4-lactone [mitochondrion] + 2 Cytochromes C Oxidized [mitochondrion innermembrane interacting with inter membrane space] => 2 Cytochromes C Reduced [mitochondrion innermembrane interacting with inter membrane space] + L-Ascorbate [mitochondrion] + 3 H+ [mitochondrion]. 1.3.2.3-L-galactonolactone dehydrogenase, no gene assigned.